AGORA2 Salmonella enterica subsp enterica serovar Newport str Shandong 3: Tyrosine metabolism
Organism: Salmonella enterica subsp enterica serovar Newport str Shandong 3
22 reactions and 31 genes.

reaction | equation | compartment | EC | gene rule | PMID
34DHOXPEGOX: 3, 4-Dihydroxyphenylethyleneglycol:NAD+ Oxidoreductase | 3,4-Dihydroxymandelaldehyde + H+ + NADH <=> 3,4-Dihydroxyphenylethyleneglycol + NAD+ | cytosol | 1.1.1.1 | WP_000864924.1 or G207_RS35160 or G207_RS26575 or WP_000152557.1 or G207_RS25670 | -
3HPHACOX: 3-Hydroxyphenylacetate,NADH:oxygen oxidoreductase (3-hydroxylating) | 3-Hydroxyphenylacetate + H+ + NADH + O2 => (3,4-dihydroxyphenyl)acetate + H2O + NAD+ | cytosol | 1.14.13.3 | G207_RS28835 | -
DHPDO: 3,4-dihydroxyphenylacetate 2,3-dioxygenase | (3,4-dihydroxyphenyl)acetate + O2 => 5-Carboxymethyl-2-hydroxymuconate semialdehyde + H+ | cytosol | 1.13.11.15 | (WP_000516976.1 or G207_RS28815) or (WP_000516976.1 or G207_RS28815) | -
4C2HM6SADH: 4 carboxy 2 hydroxymuconate 6 semialdehyde dehydrogenase | 5-Carboxymethyl-2-hydroxymuconate semialdehyde + H2O + NAD+ => 5-Carboxymethyl-2-hydroxymuconate + 2 H+ + NADH | cytosol | 1.1.1.312 | G207_RS28820 or WP_000723524.1 | -
5CM2HMUDI: 5 carboxymethyl 2 hydroxymuconate delta isomerase | 5-Carboxymethyl-2-hydroxymuconate <=> 5-Carboxy-2-oxohept-3-enedioate | cytosol | 5.3.3.10 | G207_RS28810 | -
5C2O3EDDC: 5 carboxy 2 oxohept 3 enedioate decarboxylation | 5-Carboxy-2-oxohept-3-enedioate + H+ => 2-Hydroxyhepta-2-4-dienedioate + CO2 | cytosol | 4.1.1.68 | G207_RS28825 | -
HHDDI: 2-hydroxyhepta-2,4-diene-1,7-dioate isomerase | 2-Hydroxyhepta-2-4-dienedioate <=> 2-Oxohept-3-ene-1,7-dioate | cytosol | 4.1.1.68 | G207_RS28825 or WP_000679216.1 | -
OHEDH: 2-oxo-hept-3-ene-1,7-dioate hydratase | 2-Oxohept-3-ene-1,7-dioate + H2O => 2,4-Dihydroxyhept-2-enedioate | cytosol | 4.2.1.- | G207_RS28805 or WP_000884801.1 | -
DHEDAA: 2,4-dihydroxyhept-2-ene-1,7-dioic acid aldolase | 2,4-Dihydroxyhept-2-enedioate => Pyruvate + Succinic semialdehyde | cytosol | 4.1.2.52 | G207_RS28800 | -
42A12BOOX: 4- (2-Aminoethyl)-1, 2-Benzenediol:Oxygen Oxidoreductase (Deaminating) (Flavin-Containing) | Dopamine + H2O + O2 => 3,4-Dihydroxyphenylacetaldehyde + Hydrogen peroxide + Ammonium | cytosol | 1.4.3.21, 1.4.3.4, 1.4.9.2, 1.4.99.4 | WP_001094307.1 | -
GNSTOR: Gentisate:oxygen 1,2-oxidoreductase (decyclizing) | 2,5-dihydroxybenzoate + O2 <=> H+ + Maleylpyruvate | cytosol | - | G207_RS43870 or WP_001289853.1 | -
MPTI: 3-Maleylpyruvate cis-trans-isomerase | Maleylpyruvate <=> 3-Fumarylpyruvate | cytosol | - | WP_000861341.1 or WP_000969434.1 | -
L_AROND: Arogenate dehydrogenase (NAD+) | L-Arogenate + NAD+ <=> CO2 + NADH + L-tyrosine | cytosol | 1.3.1.43 | 1275977.3.4388_10_23.peg | -
2IMZS: 2-iminoacetate synthase | S-Adenosyl-L-methionine + NADPH + L-tyrosine <=> 5-Deoxyadenosine + H+ + Iminoglycine + L-methionine + NADP+ + p-Cresol | cytosol | - | 1275977.3.4680.peg | -
TYRTA: Tyrosine Transaminase | 2-Oxoglutarate + L-tyrosine <=> 3-(4-hydroxyphenyl)pyruvate + L-glutamate | cytosol | 2.6.1.1, 2.6.1.5, 2.6.1.57, 2.6.1.9 | 1275977.3.1111_21.peg or 1275977.3.1462_21.peg or 1275977.3.2123_16.peg or 1275977.3.3910_20.peg or 1275977.3.531_21.peg | -
34HPPORdc: 4-Hydroxyphenylpyruvate:oxygen oxidoreductase (decarboxylating) | 2 3-(4-hydroxyphenyl)pyruvate + O2 => 2 4-hydroxyphenylacetate + 2 CO2 | cytosol | - | WP_000815313.1 | -
4HP34DHPD: 4-hydroxyphenylacetate,nadh[c]:oxygen oxidoreductase (3-hydroxylating) | 4-hydroxyphenylacetate + H+ + NADH + O2 => (3,4-dihydroxyphenyl)acetate + H2O + NAD+ | cytosol | 1.14.13.3 | G207_RS28835 | -
MAOX: Methylamine Oxidase | H2O + methylammonium + O2 => formaldehyde + Hydrogen peroxide + Ammonium | cytosol | 1.4.3.6 | WP_001094307.1 | -
PPND: prephenate dehydrogenase | NAD+ + Prephenate => 3-(4-hydroxyphenyl)pyruvate + CO2 + NADH | cytosol | 1.3.1.12 | 1275977.3.4388_10_23.peg | -
PPND2: PrephenateNADP+ oxidoreductase(decarboxylating) | NADP+ + Prephenate => 3-(4-hydroxyphenyl)pyruvate + CO2 + NADPH | cytosol | 1.3.1.13 | G207_RS44640 | -
RE2124C: Catechol O-Methyltransferase | S-Adenosyl-L-methionine + Tyramine => N-methyltyraminium + S-Adenosyl-L-homocysteine + H+ | cytosol | 2.1.1.6 | G207_RS42650 | -
TYROXDAc: Tyramine:Oxygen Oxidoreductase (Deaminating) (Flavin-Containing) (Cytosol) | H2O + O2 + Tyramine => (4-hydroxyphenyl)acetaldehyde + Hydrogen peroxide + Ammonium | cytosol | 1.4.3.21, 1.4.3.4, 1.4.9.2, 1.4.99.4 | WP_001094307.1 | -